AGORA2 Blautia torques ERR2230104: Purine catabolism
Organism: Blautia torques ERR2230104
8 reactions and 5 genes.

reaction | equation | compartment | EC | gene rule | PMID
5aizc decarboxylase | 5-amino-1-(5-phospho-D-ribosyl)imidazole-4-carboxylate + H+ → 5-amino-1-(5-phospho-D-ribosyl)imidazole + CO2 | cytosol | 4.1.1.21 | (ERR2230104.contigs.RAST.CDS.86 and unknown gene) or ERR2230104.contigs.RAST.CDS.86 | -
Purine-Nucleoside Phosphorylase (Deoxyadenosine) | 2-deoxyadenosine + phosphate ⇌ 2-Deoxy-D-ribose 1-phosphate + Adenine | cytosol | 2.4.2.1 | ERR2230104.contigs.RAST.CDS.1912 | -
Purine-Nucleoside Phosphorylase (Deoxyguanosine) | Deoxyguanosine + phosphate ⇌ 2-Deoxy-D-ribose 1-phosphate + Guanine | cytosol | 2.4.2.1, 2.4.2.4 | ERR2230104.contigs.RAST.CDS.1912 | -
Purine-Nucleoside Phosphorylase (Deoxyinosine) | Deoxyinosine + phosphate ⇌ 2-Deoxy-D-ribose 1-phosphate + Hypoxanthine | cytosol | 2.4.2.1, 2.4.2.4 | ERR2230104.contigs.RAST.CDS.1912 | -
Purine-Nucleoside Phosphorylase (Inosine) | Inosine + phosphate ⇌ Hypoxanthine + alpha-D-Ribose 1-phosphate | cytosol | 2.4.2.1, 2.4.2.15 | ERR2230104.contigs.RAST.CDS.1912 | -
Purine-Nucleoside Phosphorylase (Guanosine) | Guanosine + phosphate ⇌ Guanine + alpha-D-Ribose 1-phosphate | cytosol | 2.4.2.1, 2.4.2.15 | ERR2230104.contigs.RAST.CDS.1912 | -
Guanine Deaminase | Guanine + H2O + H+ → Ammonium + Xanthine | cytosol | 3.5.4.3 | ERR2230104.contigs.RAST.CDS.1297 | -
Xanthine phosphoribosyltransferase, reversible | Diphosphate + Xanthosine 5-phosphate ⇌ 5-Phospho-alpha-D-ribose 1-diphosphate + Xanthine | cytosol | 2.4.2.22, 2.4.2.8 | ERR2230104.contigs.RAST.CDS.1794 or ERR2230104.contigs.RAST.CDS.1522 | -